Benzoate degradation in Janthinobacterium agaricidamnosum NBRC 102515 = DSM 9628
Subsystem of KBase model GCF_000723165.1, a genome-scale metabolic model of Janthinobacterium agaricidamnosum NBRC 102515 = DSM 9628. It holds 3 reactions and 5 genes.
The model file names no subsystems; reactions are grouped by the subsystem or pathway that their identifiers have in BiGG, VMH, KEGG or MetaCyc, so a group may be only a fragment of its pathway.

1. Protocatechuate:oxygen 3,4-oxidoreductase (decyclizing), EC 1.13.11.3
   O2 + Protocatechuate -> 2 H+ + 3-Carboxy-cis,cis-muconate  (cytosol)
   Genes: GJA_RS05260 or GJA_RS05265
   KEGG R01631

2. 4-Carboxymethylbut-3-en-4-olide enol-lactonohydrolase, EC 3.1.1.24
   H2O + 3-oxoadipate-enol-lactone -> H+ + 3-Oxoadipate  (cytosol)
   Genes: GJA_RS10755 and GJA_RS05250
   KEGG R02991

3. 4-oxalocrotonate tautomerase, EC 5.3.2.-, 5.3.2.6
   2-Hydroxymuconate -> 4-Oxalocrotonate  (cytosol)
   Genes: GJA_RS11485
   KEGG R03966

Genes: GJA_RS05260, GJA_RS05265, GJA_RS10755, GJA_RS05250, GJA_RS11485